Nicotinate and nicotinamide metabolism - Cronobacter malonaticus CMCC45402
KEGG pathway csi00760
Organism: Cronobacter malonaticus CMCC45402 (Prokaryotes > Bacteria > Enterobacteria > Cronobacter)
Genes are placed on KEGG's reference pathway by orthology. The organism may not use every step.
Class: Metabolism > Metabolism of cofactors and vitamins

## NAD biosynthesis, aspartate => quinolinate => NAD (module M00115, complete in this genome)
1) L-Aspartate => Iminoaspartate. L-Aspartate + Oxygen <=> Iminoaspartate + Hydrogen peroxide (R00481, EC 1.4.3.16). Catalysed by L-aspartate oxidase: P262_01398.
2) Iminoaspartate => Quinolinate. Quinolinate + 2 H2O + Orthophosphate <=> Iminoaspartate + Glycerone phosphate (R04292, EC 2.5.1.72). Catalysed by quinolinate synthase: P262_03918.
3) Quinolinate => Nicotinate D-ribonucleotide. Nicotinate D-ribonucleotide + Diphosphate + CO2 <=> Quinolinate + 5-Phospho-alpha-D-ribose 1-diphosphate (R03348, EC 2.4.2.19). Catalysed by nicotinate-nucleotide pyrophosphorylase (carboxylating): P262_04762.
4) Nicotinate D-ribonucleotide <=> Deamino-NAD+. ATP + Nicotinate D-ribonucleotide <=> Diphosphate + Deamino-NAD+ (R03005, EC 2.7.7.1, 2.7.7.18). Catalysed by nicotinate-nucleotide adenylyltransferase: P262_04027; HTH-type transcriptional regulator, transcriptional repressor of NAD biosynthesis genes: P262_04934.
5) Deamino-NAD+ => NAD+. ATP + Deamino-NAD+ + Ammonia <=> AMP + Diphosphate + NAD+ (R00189, EC 6.3.1.5). Catalysed by NAD+ synthase: P262_03326.

## Further reactions
  Succinate semialdehyde => Succinate. Succinate semialdehyde + NAD+ + H2O <=> Succinate + NADH + H+ (R00713, EC 1.2.1.16, 1.2.1.24). Catalysed by succinate-semialdehyde dehydrogenase / glutarate-semialdehyde dehydrogenase: P262_05324; succinate-semialdehyde dehydrogenase: P262_02887.
  Succinate semialdehyde => Succinate. Succinate semialdehyde + NADP+ + H2O <=> Succinate + NADPH + H+ (R00714, EC 1.2.1.16, 1.2.1.79). Catalysed by succinate-semialdehyde dehydrogenase / glutarate-semialdehyde dehydrogenase: P262_05324; succinate-semialdehyde dehydrogenase: P262_02887.
  Nicotinate D-ribonucleotide <=> Nicotinate. Nicotinate D-ribonucleotide + Diphosphate + ADP + Orthophosphate <=> Nicotinate + 5-Phospho-alpha-D-ribose 1-diphosphate + ATP + H2O + H+ (R01724, EC 6.3.4.21). Catalysed by nicotinate phosphoribosyltransferase: P262_03654.
  Nicotinate D-ribonucleotide => Nicotinate D-ribonucleoside. Nicotinate D-ribonucleotide + H2O <=> Nicotinate D-ribonucleoside + Orthophosphate (R03346, EC 3.1.3.5). Catalysed by 5'-nucleotidase: P262_04002; 5'/3'-nucleotidase: P262_01195; 5'-nucleotidase / UDP-sugar diphosphatase: P262_04153.
  Nicotinate D-ribonucleoside <=> Nicotinate. Nicotinate D-ribonucleoside + Orthophosphate <=> Nicotinate + alpha-D-Ribose 1-phosphate + H+ (R02295, EC 2.4.2.1). Catalysed by purine-nucleoside phosphorylase: P262_04941.
  Deamino-NAD+ => Nicotinate D-ribonucleotide. Deamino-NAD+ + H2O <=> AMP + Nicotinate D-ribonucleotide (R03004, EC 3.6.1.22, 3.6.1.9). Catalysed by NAD+ diphosphatase: P262_05384; nucleoside triphosphate diphosphatase: P262_01159.
  Nicotinamide => Nicotinate. Nicotinamide + H2O <=> Nicotinate + Ammonia (R01268, EC 3.5.1.19). Catalysed by nicotinamidase/pyrazinamidase: P262_03351.
  NAD+ => Nicotinamide D-ribonucleotide. NAD+ + H2O <=> AMP + Nicotinamide D-ribonucleotide (R00103, EC 3.6.1.22, 3.6.1.9). Catalysed by NAD+ diphosphatase: P262_05384; nucleoside triphosphate diphosphatase: P262_01159.
  Nicotinamide D-ribonucleotide <=> NAD+. ATP + Nicotinamide D-ribonucleotide <=> Diphosphate + NAD+ (R00137, EC 2.7.7.1, 2.7.7.18). Catalysed by nicotinate-nucleotide adenylyltransferase: P262_04027; HTH-type transcriptional regulator, transcriptional repressor of NAD biosynthesis genes: P262_04934.
  NAD+ => NADP+. ATP + NAD+ <=> ADP + NADP+ (R00104, EC 2.7.1.23). Catalysed by NAD+ kinase: P262_01350.
  NAD+ <=> NADP+. NADPH + NAD+ <=> NADP+ + NADH (R00112, EC 1.6.1.1). Catalysed by NAD(P) transhydrogenase: P262_05535.
  NAD+ => Nicotinamide. NAD+ + Histone N6-acetyl-L-lysine + H2O <=> Nicotinamide + Histone-L-lysine + O-Acetyl-ADP-ribose + H+ (R10633, EC 2.3.1.286). Catalysed by NAD-dependent protein deacetylase/lipoamidase: P262_03426.
  NAD+ => Nicotinamide. NAD+ + Protein N6-acetyl-L-lysine + H2O <=> Nicotinamide + Protein lysine + O-Acetyl-ADP-ribose + H+ (R10634, EC 2.3.1.286). Catalysed by NAD-dependent protein deacetylase/lipoamidase: P262_03426.
  NAD+ <=> NADP+. NADPH + NAD+ + H+ <=> NADP+ + NADH + H+ (R13176, EC 7.1.1.1). Catalysed by proton-translocating NAD(P)+ transhydrogenase subunit alpha: P262_03079; proton-translocating NAD(P)+ transhydrogenase subunit beta: P262_03077.
  Nicotinamide D-ribonucleotide <=> Nicotinamide. Nicotinamide D-ribonucleotide + Diphosphate <=> Nicotinamide + 5-Phospho-alpha-D-ribose 1-diphosphate (R01271, EC 2.4.2.12). Catalysed by nicotinamide phosphoribosyltransferase: P262_00459.
  Nicotinamide D-ribonucleotide => Nicotinate D-ribonucleotide. Nicotinamide D-ribonucleotide + H2O <=> Nicotinate D-ribonucleotide + Ammonia (R02322, EC 3.5.1.42). Catalysed by nicotinamide-nucleotide amidase: P262_01223.
  Nicotinamide D-ribonucleotide => Nicotinamide-beta-riboside. Nicotinamide D-ribonucleotide + H2O <=> Nicotinamide-beta-riboside + Orthophosphate (R02323, EC 3.1.3.5). Catalysed by 5'-nucleotidase: P262_04002; 5'/3'-nucleotidase: P262_01195; 5'-nucleotidase / UDP-sugar diphosphatase: P262_04153.
  Nicotinamide-beta-riboside <=> Nicotinamide. Nicotinamide-beta-riboside + Orthophosphate <=> Nicotinamide + alpha-D-Ribose 1-phosphate (R02294, EC 2.4.2.1). Catalysed by purine-nucleoside phosphorylase: P262_04941.
  Nicotinamide-beta-riboside => Nicotinamide D-ribonucleotide. ATP + Nicotinamide-beta-riboside <=> ADP + Nicotinamide D-ribonucleotide (R02324, EC 2.7.1.22). Catalysed by HTH-type transcriptional regulator, transcriptional repressor of NAD biosynthesis genes: P262_04934.

## Modules complete in this genome
  NAD biosynthesis, aspartate => quinolinate => NAD (M00115)
